One subsystem of SRR9205621.asm1 (Gibbons-Lab/2021_microbiome_course_data), a genome-scale metabolic model of an organism or community that the file does not name: 17 reactions and 13 genes.
The model file names no subsystems; reactions are grouped by the subsystem or pathway that their identifiers have in BiGG, VMH, KEGG or MetaCyc, so a group may be only a fragment of its pathway.

reaction | equation | compartment | EC | gene rule | PMID
AAAN | Acetaldehyde + Acetyl-CoA + H+ + Nicotinamide adenine dinucleotide - reduced <-> S-acetoin + Coenzyme A + Nicotinamide adenine dinucleotide | cytosol | - | k141_29_1 | -
Alcohol dehydrogenase (butanol) NADP depnedent | Butanol + Nicotinamide adenine dinucleotide phosphate -> Butanal + H+ + Nicotinamide adenine dinucleotide phosphate - reduced | cytosol | 1.1.1.-, 1.1.1.1, 1.1.1.188, 1.1.1.2, 1.1.1.21 | k141_49_27 | -
Butanol synthase | Butanal + H+ + Nicotinamide adenine dinucleotide - reduced <-> 1-Butanol + Nicotinamide adenine dinucleotide | cytosol | 1.1.1.- | k141_38_117 or k141_38_238 or k141_46_139 or k141_49_27 | -
Butanol synthase (NADPH) | Butanal + H+ + Nicotinamide adenine dinucleotide phosphate - reduced -> 1-Butanol + Nicotinamide adenine dinucleotide phosphate | cytosol | 1.1.1.-, 1.1.1.1, 1.1.1.188, 1.1.1.2, 1.1.1.21 | k141_46_139 or k141_49_27 | -
3-HYDROXYBUTYRATE-DEHYDROGENASE-RXN | (R)-3-Hydroxybutanoate + Nicotinamide adenine dinucleotide <-> Acetoacetate + H+ + Nicotinamide adenine dinucleotide - reduced | cytosol | 1.1.1.30 | k141_26_165 or k141_38_238 | -
Butyrate kinase | ATP + Butyrate (n-C4:0) <-> ADP + Butanoyl phosphate | cytosol | 2.7.2.7 | k141_8_59 or k141_8_96 | -
Phosphate butyryltransferase | Butanoyl-CoA + Phosphate <-> Butanoyl phosphate + Coenzyme A | cytosol | 2.3.1.19 | k141_8_95 | -
HCO3 equilibration reaction | CO2 + H2O <-> H+ + Bicarbonate | cytosol | 4.2.1.1 | k141_24_62 (can also be spontaneous) | -
SSAH | 2 H+ + Nicotinamide adenine dinucleotide - reduced + Succinic semialdehyde <-> 4-hydroxybutyrate + Nicotinamide adenine dinucleotide | cytosol | - | - | -
A4HBCT | Acetyl-CoA + 4-hydroxybutyrate -> 4-Hydroxybutanoyl-CoA + Acetate + H+ | cytosol | - | k141_50_4 | -
4-hydroxybutanoyl-CoA dehydratase | 4-Hydroxybutanoyl-CoA -> H2O + Vinylacetyl-CoA | cytosol | - | - | -
T2ECR | Crotonoyl-CoA + H+ + Nicotinamide adenine dinucleotide phosphate - reduced -> Butanoyl-CoA + Nicotinamide adenine dinucleotide phosphate | cytosol | - | k141_38_154 | -
BNOCA | Butanoyl-CoA + H+ + Nicotinamide adenine dinucleotide phosphate - reduced -> Butanal + Coenzyme A + Nicotinamide adenine dinucleotide phosphate | cytosol | - | k141_46_139 or k141_49_27 | -
Butyryl-coA reductase (NADH) | Butanoyl-CoA + H+ + Nicotinamide adenine dinucleotide - reduced -> Butanal + Coenzyme A + Nicotinamide adenine dinucleotide | cytosol | 1.2.1.10, 1.2.1.57, 1.2.1.87 | k141_46_139 or k141_49_27 | -
Acetoin dehydrogenase | R Acetoin + Nicotinamide adenine dinucleotide -> Diacetyl + H+ + Nicotinamide adenine dinucleotide - reduced | cytosol | 1.1.1.303 | - | -
ACTD_1 | Diacetyl + Nicotinamide adenine dinucleotide - reduced + H+ -> R Acetoin + Nicotinamide adenine dinucleotide | cytosol | - | k141_58_57 | -
SAOR | Diacetyl + Nicotinamide adenine dinucleotide - reduced + H+ -> S-acetoin + Nicotinamide adenine dinucleotide | cytosol | - | k141_58_57 | -

Genes: k141_50_4, k141_29_1, k141_58_57, k141_49_27, k141_26_165, k141_38_238, k141_46_139, k141_38_117, k141_8_59, k141_8_96, k141_24_62, k141_8_95, k141_38_154

Subsystem: Butanoate metabolism